Model Exported from COBRA Toolbox (emilpaulitz/PCM): MetaCyc:L-leucine degradation I
Organism: an organism or community that the file does not name
4 reactions and 14 genes.

reaction | equation | compartment | EC | gene rule | PMID
L-Leucine:2-oxoglutarate aminotransferase | alpha-Ketoglutarate, 2-Oxoglutarate + L-Leucine ⇌ Glutamate + 4-Methyl-2-oxopentanoate | chloroplast | 2.6.1.42 | IHE45_18G085900 | -
4-methyl-2-oxopentanoate:NAD+ oxidoreductase (CoA-mehtylpropanoylating) | NAD+ + CoA + 4-Methyl-2-oxopentanoate → NADH + CO2, carbon dioxide + 3-Methylbutanoyl-CoA | chloroplast | 1.2.1.25 | Potri.T029700 or Potri.010G011300 or Potri.005G185400 or Potri.008G219650 or Potri.008G219700 or Potri.005G064000 or Potri.008G100800 | -
(S)-3-hydroxy-3-methylglutaryl-CoA hydro-lyase (trans-3-methylglutaconyl-CoA-forming) | (S)-3-Hydroxy-3-methylglutaryl-CoA → H2O, water + 3-Methylglutaconyl-CoA | chloroplast | 4.2.1.18 | Potri.001G153300 or Potri.003G080800 | -
(S)-3-hydroxy-3-methylglutaryl-CoA acetoacetate-lyase (acetyl-CoA-forming) | (S)-3-Hydroxy-3-methylglutaryl-CoA → [FA0705] CoA 2:0 [Acetyl coenzyme A] + 4 H+, proton + Acetoacetate | chloroplast | 4.1.3.4 | Potri.001G274100 or Potri.009G068600 or Potri.006G036800 or Potri.016G035100 | -